ModelinRefCondition_fmettrna (SystemsBioinformatics/cbmpy), a genome-scale metabolic model of an organism or community that the file does not name: subsystems with one or two reactions
The model file names no subsystems; reactions are grouped by the subsystem or pathway that their identifiers have in BiGG, VMH, KEGG or MetaCyc, so a group may be only a fragment of its pathway.

Nucleotide Metabolism
1. CTP synthase (NH3), EC 6.3.4.2
   ATP + Ammonium + UTP -> ADP + 2 H+ + Phosphate + CTP  (cytosol)

Peptidoglycan biosynthesis
1. Peptidoglycan subunit synthesis Synechocystis sp. PCC6803
   Undecaprenyl-diphospho-N-acetylmuramoyl-(N-acetylglucosamine)-L-ala-D-glu-meso-2,6-diaminopimeloyl-D-ala-D-ala -> H+ + Peptidoglycan subunit of Synechocystis sp. PCC8603 + Undecaprenyl diphosphate  (cytosol)
2. Flypase
   Peptidoglycan subunit of Synechocystis sp. PCC8603 [cytosol] -> Peptidoglycan subunit of Synechocystis sp. PCC8603 [periplasm]

Vitamin B6 metabolism
1. pyridoxine oxidase, EC 1.1.3.12, 1.4.3.5
   O2 + Pyridoxine <-> Hydrogen peroxide + Pyridoxal  (cytosol)
2. pyridoxine 5'-phosphate oxidase
   O2 + Pyridoxine 5'-phosphate <-> Hydrogen peroxide + Pyridoxal 5'-phosphate  (cytosol)

Butanoate metabolism
1. succinate-semialdehyde dehydrogenase (NADP) reversible
   H2O + NADP+ + Succinic semialdehyde <-> 2 H+ + NADPH + Succinate  (cytosol)
2. HCO3 equilibration reaction, EC 4.2.1.1
   CO2 + H2O <-> H+ + Bicarbonate  (cytosol)

Glyoxylate Metabolism
1. glycerate kinase, EC 2.7.1.31
   ATP + (R)-Glycerate -> ADP + H+ + 3-Phospho-D-glycerate  (cytosol)
2. glyoxalate carboligase, EC 4.1.1.47
   H+ + 2 Glyoxylate -> CO2 + 2-Hydroxy-3-oxopropanoate  (cytosol)

Cofactor biosynthesis: Vitamin B12
1. Precorrin 5 <=> Precorrin 6X, EC 2.1.1.152
   H2O + S-Adenosyl-L-methionine + Precorrin 5 -> H+ + Acetate + S-Adenosyl-L-homocysteine + Precorrin 6A  (cytosol)
2. precorrin-8X methylmutase, EC 5.4.99.61
   H+ + Precorrin 8 -> Hydrogenobyrinate  (cytosol)

Tetrahydrobiopterin
1. 6-pyruvoyltetrahydropterin synthase, EC 4.2.3.12
   2-Amino-4-hydroxy-6-(erythro-1,2,3-trihydroxypropyl)dihydropteridine triphosphate -> Inorganic triphosphate + 6-Pyruvoyl-5,6,7,8-tetrahydropterin  (cytosol)

ROS Detoxification
1. catalase, EC 1.11.1.21, 1.11.1.6
   2 Hydrogen peroxide -> O2 + 2 H2O  (cytosol)

Heme Degradation
1. Heme oxygenase 1, EC 1.14.99.3
   5 H+ + 3 O2 + 3 NADPH + Protoheme -> 3 H2O + 3 NADP+ + Biliverdin + Fe2+ + Carbon monoxide  (cytosol)
2. Nad(p)h biliverdin reductase, EC 1.3.1.24
   H+ + NADPH + Biliverdin -> NADP+ + Bilirubin  (cytosol)

PHB byosynthesis
1. acetoacetyl CoA reductase, EC 1.1.1.36
   H+ + NADPH + Acetoacetyl-CoA -> NADP+ + (R)-3-Hydroxybutyryl-CoA  (cytosol)
2. PHB synthetasa
   (R)-3-Hydroxybutyryl-CoA + Growing PHB granule -> CoA + PHB granule  (cytosol)

Respiration
1. polyphosphate kinase
   ATP + Diphosphate <-> ADP + Inorganic triphosphate  (cytosol)

Carbon fixation
1. Ribulose-bisphosphate carboxylase, EC 1.13.11, 4.1.1.39
   O2 + D-Ribulose 1,5-bisphosphate -> 2 H+ + 3-Phospho-D-glycerate + 2-Phosphoglycolate  (cytosol)

TCA cycle
1. Pyruvate dehydrogenase (dihydrolipoamide dehydrogenase) reversible, EC 1.8.1, 1.8.1.4
   NAD+ + Dihydrolipoamide <-> H+ + NADH + Lipoamide  (cytosol)

Amino Acid Metabolism
1. puta3, EC 1.2.1.88, 1.5.1.12
   NAD+ + H2O + L-Glutamate 5-semialdehyde -> 2 H+ + NADH + L-Glutamate  (cytosol)

Sulfur Cysteine and methionine metabolism
1. ferredoxin-sulfite reductase, EC 1.8.7.1
   8 H+ + 6 Reduced ferredoxin + Sulfite -> 3 H2O + 6 Oxidized ferredoxin + Hydrogen sulfide  (cytosol)

Nucleotides
1. nucleoside-diphosphate kinase (ATP_dIDP), EC 2.7.4.6
   ATP + dIDP <-> ADP + dITP  (cytosol)
2. sulfate adenylyltransferase, EC 2.7.7.4
   ATP + H+ + Sulfate -> Diphosphate + Adenosine 5'-phosphosulfate  (cytosol)

cyanophycin metabolism
1. Cyanophycinase
   2 H2O + Cyanophycin (multi-Larginyl-poli [L--aspartic acid]) polimer (n+2) -> L-Aspartate + L-Arginine + Cyanophycin (multi-Larginyl-poli [L--aspartic acid]) polimer (n)  (cytosol)
2. Cyanophycin sinthetase
   2 ATP + L-Aspartate + L-Arginine + Cyanophycin (multi-Larginyl-poli [L--aspartic acid]) polimer (n) -> 2 ADP + 2 H+ + 2 Phosphate + Cyanophycin (multi-Larginyl-poli [L--aspartic acid]) polimer (n+2)  (cytosol)

Central Metabolism
1. glycerol-3-phosphate dehydrogenase (FAD), EC 1.1.5.3, 1.1.99.5
   FAD [cytosol] + Glycerol 3-phosphate [cytosol] -> Dihydroxyacetone phosphate [cytosol] + FADH2 [extracellular space]
2. ribulose-bisphosphate carboxylase, EC 4.1.1.39
   CO2 + H2O + D-Ribulose 1,5-bisphosphate -> 2 H+ + 2 3-Phospho-D-glycerate  (cytosol)

Steroid biosynthesis
1. squalene mutase (cyclizing), EC 5.4.99.17
   Squalene -> Diploptene  (cytosol)
2. squalene mutase (cyclizing), EC 4.2.1.129
   H2O + Squalene -> Diplopterol  (cytosol)

Purine metabolism
1. nucleoside-diphosphate kinase (ATP_IDP), EC 2.7.4.6
   ATP + IDP <-> ADP + ITP  (cytosol)
2. adenine phosphoribosyltransferase, EC 2.4.2.7
   Diphosphate + 5-Amino-1-(5-Phospho-D-ribosyl)imidazole-4-carboxamide <-> 5-Phospho-alpha-D-ribose 1-diphosphate + C04051  (cytosol)

Sterol Metabolism
1. Squalene synthase, EC 2.5.1.21
   H+ + NADPH + 2 Farnesyl diphosphate -> NADP+ + 2 Diphosphate + Squalene  (cytosol)

beta-Alanine metabolism
1. beta-Aminopropion aldehyde_NAD+ oxidoreductase
   NAD+ + H2O + beta-Aminopropion aldehyde -> 2 H+ + NADH + beta-Alanine  (cytosol)

Pyridoxine Metabolism
1. pyridoxal oxidase, EC 1.4.3.5
   0.5 O2 + 2 H2O + Ammonium + Pyridoxal <-> 2 Hydrogen peroxide + Pyridoxamine  (cytosol)

NAD Metabolism
1. NMN synthetase, EC 2.4.2.12
   H+ + 5-Phospho-alpha-D-ribose 1-diphosphate + Nicotinamide -> Diphosphate + NMN  (cytosol)
2. NAD synthase (glutamine-hydrolysing), EC 6.3.5.1
   ATP + H2O + L-Glutamine + Deamino-NAD+ -> H+ + NAD+ + Diphosphate + L-Glutamate + AMP  (cytosol)

Pyrimidine metabolism
1. pyruvate kinase(5), EC 2.7.1.40
   H+ + Phosphoenolpyruvate + IDP -> Pyruvate + ITP  (cytosol)
2. dCTP deaminase, EC 3.5.4.13
   H+ + H2O + CTP -> Ammonium + UTP  (cytosol)

Hydrogen production
1. Bidirectional [NiFe] Hydrogenase, EC 1.12.1.3, 1.12.1.5
   H+ + NADPH <-> NADP+ + H2  (cytosol)

Gluconeogenesis
1. pyruvate dehydrogenase (lipoamide), EC 1.2.4.1
   H+ + Pyruvate + Lipoamide -> CO2 + S-Acetyldihydrolipoamide  (cytosol)
2. pyruvate dehydrogenase (dihydrolipoamide) reversible, EC 2.3.1.12, 2.3.1.168
   CoA + S-Acetyldihydrolipoamide <-> Acetyl-CoA + Dihydrolipoamide  (cytosol)

Glycine, serine, alanine, and threonine metabolism
1. aspartate kinase, irreversible
   ATP + L-Aspartate -> ADP + 4-Phospho-L-aspartate  (cytosol)
2. homoserine dehydrogenase (NADH)
   NAD+ + L-Homoserine <-> H+ + NADH + L-Aspartate 4-semialdehyde  (cytosol)

Polyprenyl Metabolism
1. decaprenyl synthase, EC 2.5.1.91
   Farnesyl diphosphate + 7 Isopentenyl diphosphate -> 7 Diphosphate + all trans Decaprenyl diphosphate  (cytosol)
2. undecaprenyl-diphosphate synthase
   Isopentenyl diphosphate + all trans Decaprenyl diphosphate -> Diphosphate + Undecaprenyl diphosphate  (cytosol)

Phenylalanine metabolism
1. Phenylpyruvate_oxygen oxidoreductase (hydroxylating,decarboxylating), EC 1.13.11.27
   O2 + Phenylpyruvate -> CO2 + 2-Hydroxyphenylacetate  (cytosol)

Transport, Outer Membrane
1. Bicarbonate transport via diffusion (extracellular to periplasm)
   Bicarbonate [extracellular space] <-> Bicarbonate [periplasm]

Glycogen and sucrose metabolism
1. sucrose phosphate synthase, EC 2.4.1.14
   D-Fructose 6-phosphate + UDPglucose -> H+ + UDP + Sucrose 6-phosphate  (cytosol)
2. sucrose-phosphate phosphatase, EC 3.1.3.24
   H2O + Sucrose 6-phosphate -> Phosphate + Sucrose  (cytosol)

Tyrosine metabolism
1. 3,4-Dihydroxyphenylethyleneglycol_NAD+ oxidoreductase, EC 1.1.1.1
   H+ + 3,4-Dihydroxymandelaldehyde + NADH <-> 3,4-Dihydroxyphenylethyleneglycol + NAD+  (cytosol)
2. 4-Hydroxyphenylpyruvate_oxygen oxidoreductase, EC 1.13.11.27
   3-(4-Hydroxyphenyl)pyruvate + O2 -> CO2 + Homogentisate  (cytosol)

Cholesterol metabolism
1. farnesyltranstransferase, EC 2.5.1.29
   Farnesyl diphosphate + Isopentenyl diphosphate -> Diphosphate + Geranylgeranyl diphosphate  (cytosol)

Thiamin Biosynthesis
1. thiazole synthesis from xylulose
   Oxidized ferredoxin + L-Cysteine + L-Tyrosine + 1-deoxy-D-xylulose -> H+ + CO2 + H2O + Pyruvate + Ammonium + Reduced ferredoxin + 4-Hydroxy-benzyl alcohol + 4-Methyl-5-(2-hydroxyethyl)-thiazole  (cytosol)

Thiamine metabolism
1. 4-amino-5-hydroxymethyl-2-methylpyrimidine synthetase
   2 H+ + 5-amino-1-(5-phospho-D-ribosyl)imidazole -> Phosphate + 4-Amino-5-hydroxymethyl-2-methylpyrimidine + Glycolaldehyde  (cytosol)

CoA Biosynthesis
1. 4'-Phosphopantothenate:L-cysteine ligase, EC 6.3.2, 6.3.2.5
   ATP + L-Cysteine + D-4'-Phosphopantothenate -> H+ + Diphosphate + AMP + N-((R)-4-Phosphopantothenoyl)-L-cysteine  (cytosol)

Transport, extracellular
1. co transport via diffusion (extracellular to periplasm)
   Carbon monoxide [extracellular space] <-> Carbon monoxide [periplasm]

Urea cycle/amino group metabolism
1. arginase, EC 3.5.3.1
   H2O + L-Arginine -> Urea + Ornithine  (cytosol)

Calvin cycle/Pentose phosphate pathway
1. phosphoribulokinase, EC 2.7.1.19
   ATP + D-Ribulose 5-phosphate -> ADP + H+ + D-Ribulose 1,5-bisphosphate  (cytosol)

Folate biosynthesis
1. dihydroneopterin aldolase
   Dihydroneopterin -> Glycolaldehyde + 2-Amino-4-hydroxy-6-hydroxymethyl-7,8-dihydropteridine  (cytosol)
2. Dihydropteroate synthase
   4-Aminobenzoate + 2-Amino-4-hydroxy-6-hydroxymethyl-7,8-dihydropteridine -> H2O + Dihydropteroate  (cytosol)

Biomass and maintenance functions
1. Nucleoside-triphosphatase (ATP), EC 3.6.1.15, 3.6.1.3, 3.6.1.5
   ATP + H2O -> ADP + Phosphate + H+  (cytosol)

Galactose metabolism
1. UTP-glucose-1-phosphate uridylyltransferase
   H+ + UTP + D-Glucose 1-phosphate <-> Diphosphate + UDPglucose  (cytosol)
2. galactokinase
   ATP + D-Galactose -> ADP + H+ + alpha-D-Galactose 1-phosphate  (cytosol)

IMP Biosynthesis
1. phosphoribosylaminoimidazole carboxylase, EC 4.1.1.21
   CO2 + 5-amino-1-(5-phospho-D-ribosyl)imidazole <-> H+ + 5-amino-1-(5-phospho-D-ribosyl)imidazole-4-carboxylate  (cytosol)

Transport, ABC system
1. Urea transport via ABC system (periplasm)
   ATP [cytosol] + H2O [cytosol] + Urea [periplasm] -> ADP [cytosol] + H+ [cytosol] + Phosphate [cytosol] + Urea [cytosol]

Vitamin B12 metabolism
1. threonine-phosphate decarboxylase
   H+ + L-Threonine O-3-phosphate -> CO2 + D-1-Aminopropan-2-ol O-phosphate  (cytosol)

COA SYNTHESIS
1. pantetheine-phosphate adenylyltransferase
   ATP + H+ + Pantetheine 4'-phosphate <-> Diphosphate + Dephospho-CoA  (cytosol)

Tryptophan metabolism
1. aldehyde dehydrogenase (indole-3-acetaldehyde, NAD), EC 1.2.1.3
   NAD+ + H2O + Indole-3-acetaldehyde -> 2 H+ + NADH + Indole-3-acetate  (cytosol)

Peptidoglycan Metabolism
1. UDP-N-acetylmuramoyl-L-alanyl-D-glutamyl-L-lysyl-D-alanyl-D-alanine synthetase (gamma-glutamate), EC 6.3.2.10
   ATP + D-Alanyl-D-alanine + Reduced ferredoxin + UDP-N-acetylmuramoyl-L-alanyl-gamma-D-glutamyl-L-lysine -> ADP + Phosphate + Oxidized ferredoxin + UDP-N-acetylmuramoyl-L-alanyl-gamma-D-glutamyl-L-lysyl-D-alanyl-D-alanine  (cytosol)

Glutathione metabolism
1. glutathione peridoxase
   Hydrogen peroxide + 2 Reduced glutathione <-> 2 H2O + Oxidized glutathione  (cytosol)
2. glutathione hydralase (periplasmic), EC 3.4.19, 3.4.19.13
   H2O + Reduced glutathione -> L-Glutamate + Cys-Gly  (cytosol)

Glycine and Serine Metabolism
1. phosphoglycerate dehydrogenase reversible, EC 1.1.1.95
   NAD+ + 3-Phospho-D-glycerate -> H+ + NADH + 3-Phosphohydroxypyruvate  (cytosol)
2. glycine hydroxymethyltransferase, reversible, EC 2.1.2.1
   5,6,7,8-Tetrahydrofolate + L-Serine <-> H2O + Glycine + 5,10-Methylenetetrahydrofolate  (cytosol)

Cofactor and Prosthetic Group Biosynthesis, Porphyrin and Chlorophyll Metabolism
1. cobaltochelatase, EC 6.6.1.2
   ATP + H2O + Co2+ + Hydrogenobyrinate a,c diamide -> ADP + 2 H+ + Phosphate + Cob(II)yrinate a,c diamide  (cytosol)

Heme synthesis
1. glutamate-1-semialdehyde aminotransferase
   L-Glutamate 1-semialdehyde -> 5-Amino-4-oxopentanoate  (cytosol)

Inositol phosphate metabolism
1. myo-Inositol-1-phosphate synthase, EC 5.5.1.4
   D-Glucose 6-phosphate -> 1D-myo-Inositol 1-phosphate  (cytosol)

Terpenoid Biosynthesis
1. geranylgeranyl diphosphate reductase, EC 1.3.1.83
   3 H+ + 3 NADPH + Geranylgeranyl diphosphate -> 3 NADP+ + Phytyl diphosphate  (cytosol)

Phenylalanine, tyrosine and tryptophan biosynthesis
1. Anthranilate synthase 2, EC 4.1.3.27
   chorismate + Ammonium -> H+ + Pyruvate + H2O + Anthranilate  (cytosol)

Glycerolipid metabolism
1. D-Glyceraldehyde dehydrogenase, EC 1.2.1.3
   NAD+ + H2O + D-Glyceraldehyde <-> 2 H+ + NADH + (R)-Glycerate  (cytosol)

Phylloquinone biosynthesis
1. demethylphylloquinone methyltransferase, EC 2.1.1.163
   S-Adenosyl-L-methionine + Demethylphylloquinone -> H+ + S-Adenosyl-L-homocysteine + Phylloquinone  (cytosol)

Glycine, serine and threonine metabolism
1. L-serine ammonia-lyase, EC 4.3.1.15, 4.3.1.17, 4.3.1.19
   L-Serine -> Pyruvate + Ammonium  (cytosol)

Methionine and cysteine metabolism
1. serine O-acetyltransferase, irreversible
   Acetyl-CoA + L-Serine -> CoA + O-Acetyl-L-serine  (cytosol)

Purine synthesis
1. phosphoribosylglycinamide synthetase
   ATP + Glycine + 5-Phospho-beta-D-ribosylamine -> ADP + H+ + Phosphate + N1-(5-Phospho-D-ribosyl)glycinamide  (cytosol)
2. phosphoribosylaminoimidazolesuccinocarboxamide synthase
   ATP + L-Aspartate + 5-amino-1-(5-phospho-D-ribosyl)imidazole-4-carboxylate <-> ADP + H+ + Phosphate + (S)-2-[5-Amino-1-(5-phospho-D-ribosyl)imidazole-4-carboxamido]succinate  (cytosol)

UREA CYCLE
1. urease, EC 3.5.1.5
   2 H+ + H2O + Urea -> CO2 + 2 Ammonium  (cytosol)

Photorespiration/Glyoxylate Degredation
1. oxalate decarboxylase, EC 4.1.1.2
   H+ + Oxalate -> CO2 + Formate  (cytosol)

Transport: Thylakoid Membrane
1. O2 transport (diffusion), lumen
   O2 [thylakoid lumen] <-> O2 [cytosol]
2. H2O transport via diffusion (tilacoid)
   H2O [thylakoid lumen] <-> H2O [cytosol]

Aminosugar metabolism
1. UDP-N-acetyl-D-glucosamine 2-epimerase (Hydrolysis), EC 3.2.1.183, 5.1.3.14, 5.1.3.7
   H2O + UDP-N-acetyl-D-glucosamine <-> H+ + UDP + N-Acetyl-D-mannosamine  (cytosol)

Carbohydrate Metabolism
1. Acetolactate decarboxylase, EC 4.1.1.5
   (S)-2-Acetolactate + H+ <-> CO2 + R-Acetoin  (cytosol)